Path2Models BMID000000141662: Reactions with no subsystem
Organism: Lactococcus lactis subsp. lactis (strain KF147)
15 reactions and 24 genes.

- AH2 + fumarate(2-) <=> succinate(2-) + an oxidized electron acceptor in the intracellular. succinate:acceptor oxidoreductase (EC 1.3.99.1), encoded by LLKF_1150. KEGG R00412.
- H(+) + succinate(2-) + cystathionine <=> L-cysteine zwitterion + O-succinyl-L-homoserinate(1-) in the intracellular. R02508 (EC 2.5.1.48), encoded by LLKF_2111. KEGG R02508.
- H(+) + thioredoxin + trioxidosulfanidosulfate(1-) + O-acetyl-L-serine zwitterion <=> thioredoxin disulfide + acetate + L-cysteine zwitterion + HSO(3)(-) in the intracellular. O3-acetyl-L-serine:thiosulfate 2-amino-2-carboxyethyltransferase (reducing, L-cysteine-forming) (EC 2.5.1.47, 2.5.1.49, 4.2.99.8), encoded by LLKF_0518 or LLKF_0802 or LLKF_0052. KEGG R04859.
- citrate <=> acetate + oxaloacetate in the intracellular. citrate oxaloacetate-lyase (forming acetate from the pro-S carboxymethyl group of citrate) (EC 4.1.3.6), encoded by LLKF_0646. KEGG R00362.
- H2O + cystathionine <=> homocysteine zwitterion + NH4(+) + pyruvate in the intracellular. Cystathionine L-homocysteine-lyase (deaminating) (EC 4.4.1.8), encoded by LLKF_0801 or LLKF_2110. KEGG R01285.
- pyruvate + 2-Hydroxyethyl-ThPP <=> H(+) + 2-acetyllactate + Thiamine diphosphate in the intracellular. 2-Acetolactate pyruvate-lyase (carboxylating) (EC 2.2.1.6), encoded by LLKF_1208 or LLKF_1267 or LLKF_1268. KEGG R03050, R04672.
- CoA + pyruvate + NAD(+) <=> NADH(2-) + CO(2) + acetyl-CoA(4-) in the intracellular. pyruvate:NAD+ 2-oxidoreductase (CoA-acetylating) (EC 1.2.1.-, 1.2.1.51, 1.2.4.1, 1.8.1.4, 2.3.1.12), encoded by LLKF_0035 or LLKF_0036 or LLKF_0037 or LLKF_0038 or LLKF_0640. KEGG R00209.
- acetyl-CoA(4-) + Carboxybiotin-carboxyl-carrier protein <=> malonyl-CoA(5-) + Holo-[carboxylase] in the intracellular. Acetyl-CoA:carbon-dioxide ligase (ADP-forming) (EC 6.4.1.2), encoded by LLKF_0796 or LLKF_0798 or LLKF_0799 or LLKF_0800. KEGG R04386.
- ATP + bicarbonate + Holo-[carboxylase] <=> Carboxybiotin-carboxyl-carrier protein + ADP + phosphate in the intracellular. biotin-carboxyl-carrier-protein:carbon-dioxide ligase (ADP-forming) (EC 6.3.4.14), encoded by LLKF_0798 or LLKF_0796 or LLKF_0799 or LLKF_0800. KEGG R04385.
- CoA + 2-oxoglutarate + NAD(+) <=> NADH(2-) + CO(2) + succinyl-CoA(5-) in the intracellular. 2-Oxoglutarate dehydrogenase complex (EC 1.2.1.52, 1.2.4.2, 1.8.1.4, 2.3.1.61), encoded by LLKF_0035. KEGG R08549.
- 2 H(+) + 2-oxoglutarate + Enzyme N6-(lipoyl)lysine <=> CO(2) + [Dihydrolipoyllysine-residue succinyltransferase] S-succinyldihydrolipoyllysine in the intracellular. 2-oxoglutarate:[dihydrolipoyllysine-residue succinyltransferase]-lipoyllysine 2-oxidoreductase (decarboxylating, acceptor-succinylating) (EC 1.2.4.2), encoded by LLKF_0035. KEGG R01700.
- NAD(+) + (2R,3S)-3-isopropylmalate(2-) <=> NADH(2-) + CO(2) + 4-methyl-2-oxopentanoate in the intracellular. RXN-13158.c (EC 1.1.1.85), encoded by LLKF_1261. KEGG R10052.
- isocitrate(3-) <=> citrate in the intracellular. citrate hydroxymutase (EC 4.2.1.3), encoded by LLKF_0647. KEGG R01324.
- (2S)-2-isopropylmalate(2-) <=> (2R,3S)-3-isopropylmalate(2-) in the intracellular. 3-isopropylmalate dehydratase (EC 4.2.1.33), encoded by LLKF_1263 or LLKF_1264. KEGG R10170.
- glycine + L-tyrosine zwitterion + L-aspartate(1-) + L-lysinium(1+) + L-threonine zwitterion + L-isoleucine zwitterion + L-leucine zwitterion + L-valine zwitterion + L-argininium(1+) + L-asparagine zwitterion + glutamate(1-) + L-glutamine zwitterion + L-proline + L-histidine zwitterion + L-alanine zwitterion + L-serine + L-cysteine zwitterion + L-methionine zwitterion + L-phenylalanine + L-tryptophan zwitterion + AMP + GMP(3-) + CMP + UMP(2-) + dAMP + dGMP(2-) + dCMP(2-) + dTMP + glycogen + ATP => ADP + phosphate + biomass in the biomass. BIOMASS_REACTION, no gene assigned.

Genes: LLKF_1150, LLKF_0798, LLKF_0796, LLKF_0799, LLKF_0800, LLKF_0518, LLKF_0802, LLKF_0052, LLKF_1208, LLKF_1267, LLKF_1268, LLKF_2111, LLKF_0801, LLKF_2110, LLKF_0647, LLKF_0035, LLKF_0036, LLKF_0037, LLKF_0038, LLKF_0640, LLKF_0646, LLKF_1261, LLKF_1263, LLKF_1264